Cardiolipin Biosynthesis CL(20:5(5Z,8Z,11Z,14Z,17Z)/16:0/20:4(5Z,8Z,11Z,14Z)/20:2(11Z,14Z)) (SMP0233763, PW235508)

Organism: Homo sapiens
Category: Metabolite Pathway / Metabolic

Reactions among these elements
1. Dihydroxyacetone phosphate + NADH => Glycerol 3-phosphate + NAD; catalyst: Glycerol-3-phosphate dehydrogenase [NAD(+)], cytoplasmic (GPD1)
2. Eicosapentaenoyl-CoA + Glycerol 3-phosphate => Coenzyme A + LysoPA(20:5(5Z,8Z,11Z,14Z,17Z)/0:0); catalyst: Glycerol-3-phosphate acyltransferase (GPAM)

Proteins
Glycerol-3-phosphate dehydrogenase [NAD(+)], cytoplasmic (GPD1, P21695); 1-Acyl-sn-glycerol-3-phosphate acyltransferase epsilon (AGPAT5, Q9NUQ2); Phosphatidate cytidylyltransferase 2 (CDS2, O95674); CDP-diacylglycerol--glycerol-3-phosphate 3-phosphatidyltransferase, mitochondrial (PGS1, Q32NB8); Phosphatidylglycerophosphatase and protein-tyrosine phosphatase 1 (PTPMT1, Q8WUK0); Cardiolipin synthase (CRLS1, Q9UJA2); Glycerol-3-phosphate acyltransferase

Genes in the diagram
GPAM

Metabolites
CDP-DG(20:4(5Z,8Z,11Z,14Z)/20:2(11Z,14Z)); Coenzyme A; Cytidine monophosphate; Cytidine triphosphate; Dihydroxyacetone phosphate; Eicosapentaenoyl-CoA; Glycerol 3-phosphate; Hydrogen Ion; LysoPA(20:5(5Z,8Z,11Z,14Z,17Z)/0:0); NAD; NADH; PA(20:5(5Z,8Z,11Z,14Z,17Z)/16:0); PG(16:0/16:0); Phosphate; Pyrophosphate; Water

Description
Cardiolipin (CL) is an important component of the inner mitochondrial membrane where it constitutes about 20% of the total lipid composition. It is essential for the optimal function of numerous enzymes that are involved in mitochondrial energy metabolism (Wikipedia). Cardiolipin biosynthesis occurs mainly in the mitochondria, but there also exists an alternative synthesis route for CDP-diacylglycerol that takes place in the endoplasmic reticulum. This second route may supplement this pathway. All membrane-localized enzymes are coloured dark green in the image. First, dihydroxyacetone phosphate (or glycerone phosphate) from glycolysis is used by the cytosolic enzyme glycerol-3-phosphate dehydrogenase [NAD(+)] to synthesize sn-glycerol 3-phosphate. Second, the mitochondrial outer membrane enzyme glycerol-3-phosphate acyltransferase esterifies an acyl-group to the sn-1 position of sn-glycerol 3-phosphate to form 1-acyl-sn-glycerol 3-phosphate (lysophosphatidic acid or LPA). Third, the enzyme 1-acyl-sn-glycerol-3-phosphate acyltransferase converts LPA into phosphatidic acid (PA or 1,2-diacyl-sn-glycerol 3-phosphate) by esterifying an acyl-group to the sn-2 position of the glycerol backbone. PA is then transferred to the inner mitochondrial membrane to continue cardiolipin synthesis. Fourth, magnesium-dependent phosphatidate cytidylyltransferase catalyzes the conversion of PA into CDP-diacylglycerol. Fifth, CDP-diacylglycerol--glycerol-3-phosphate 3-phosphatidyltransferase synthesizes phosphatidylglycerophosphate (PGP). Sixth, phosphatidylglycerophosphatase and protein-tyrosine phosphatase dephosphorylates PGP to form phosphatidylglycerol (PG). Last, cardiolipin synthase catalyzes the synthesis of cardiolipin by transferring a phosphatidyl group from a second CDP-diacylglycerol to PG. It requires a divalent metal cation cofactor.

References
PMID 16678169, PMID 21173190, PMID 22409430, PMID 18238778, PMID 16460752, PMID 24549054, PMID 7772607, PMID 14702039, PMID 17974005